One subsystem of The Consensus Genome-Scale Metabolic Model of Yeast (hongzhonglu/digital_cell_course), a genome-scale metabolic model of Saccharomyces cerevisiae S288C: 29 reactions and 5 genes.

- 1D-myo-inositol 1-phosphate [endoplasmic reticulum] <-> 1D-myo-inositol 1-phosphate [cytoplasm]. 1D-myo-inositol 1-phosphate transport, no gene assigned.
- ADP [cytoplasm] <-> ADP [endoplasmic reticulum]. ADP transport, no gene assigned.
- ATP [cytoplasm] <-> ATP [endoplasmic reticulum]. ATP transport, no gene assigned.
- CO2 [cytoplasm] <-> CO2 [endoplasmic reticulum]. CO2 transport, no gene assigned.
- CoA [cytoplasm] <-> CoA [endoplasmic reticulum]. coenzyme A transport, no gene assigned.
- dolichyl phosphate [cytoplasm] <-> dolichyl phosphate [endoplasmic reticulum]. dolichol phosphate transport, no gene assigned.
- ergosta-5,7,22,24(28)-tetraen-3beta-ol [cytoplasm] <-> ergosta-5,7,22,24(28)-tetraen-3beta-ol [endoplasmic reticulum]. ergosta-5,6,22,24,(28)-tetraen-3beta-ol transport, no gene assigned.
- ergosterol [endoplasmic reticulum] <-> ergosterol [cytoplasm]. ergosterol transport, no gene assigned.
- H+ [cytoplasm] <-> H+ [endoplasmic reticulum]. H+ diffusion, no gene assigned.
- hexacosanoyl-CoA [cytoplasm] <-> hexacosanoyl-CoA [endoplasmic reticulum]. hexacosanoyl-CoA transport, no gene assigned.
- L-serine [cytoplasm] <-> L-serine [endoplasmic reticulum]. L-serine transport, encoded by GAP1 [YKR039W].
- mannan [cytoplasm] <-> mannan [endoplasmic reticulum]. mannan transport, no gene assigned.
- NADP(+) [cytoplasm] <-> NADP(+) [endoplasmic reticulum]. NADP(+) transport, no gene assigned.
- NADPH [cytoplasm] <-> NADPH [endoplasmic reticulum]. NADPH transport, no gene assigned.
- oxygen [cytoplasm] <-> oxygen [endoplasmic reticulum]. O2 transport, no gene assigned.
- palmitoyl-CoA [cytoplasm] <-> palmitoyl-CoA [endoplasmic reticulum]. palmitoyl-CoA transport, no gene assigned.
- squalene [cytoplasm] <-> squalene [endoplasmic reticulum]. squalene transport, no gene assigned.
- (S)-2,3-epoxysqualene [endoplasmic reticulum] <-> (S)-2,3-epoxysqualene [cytoplasm]. squalene-2,3-epoxide transport, no gene assigned.
- tetracosanoyl-CoA [cytoplasm] <-> tetracosanoyl-CoA [endoplasmic reticulum]. tetracosanoyl-CoA transport, no gene assigned.
- H2O [cytoplasm] <-> H2O [endoplasmic reticulum]. water diffusion, encoded by AQY2 [YLL052C] or AQY1 [YPR192W].
- long-chain base backbone [endoplasmic reticulum] -> long-chain base backbone [cytoplasm]. long-chain base transport, no gene assigned. pseudo-reaction part of the SLIMEr formalism (PR #112); units in mg/gDWh
- long-chain base phosphate backbone [endoplasmic reticulum] -> long-chain base phosphate backbone [cytoplasm]. long-chain base phosphate transport, no gene assigned. pseudo-reaction part of the SLIMEr formalism (PR #112); units in mg/gDWh
- ATP [cytoplasm] + H2O [cytoplasm] + Mn(2+) [cytoplasm] <-> ADP [cytoplasm] + H+ [cytoplasm] + phosphate [cytoplasm] + Mn(2+) [endoplasmic reticulum]. Manganese-transporting ATPase 1 (EC 3.6.3.-), encoded by SPF1 [YEL031W]. added after new annotation (PR #142)
- Zn(2+) [cytoplasm] <-> Zn(2+) [endoplasmic reticulum]. Zinc transporter YKE4, encoded by YKE4 [YIL023C]. added after new annotation (PR #142)
- acetate [cytoplasm] <-> acetate [endoplasmic reticulum]. acetate transport, no gene assigned. added after Gapfilling (PR #185); rhea:27814; unknown transporter
- H+ [cytoplasm] + O-phosphoethanolamine [cytoplasm] <-> H+ [endoplasmic reticulum] + O-phosphoethanolamine [endoplasmic reticulum]. O-phosphoethanolamine transport, no gene assigned. added after Gapfilling (PR #185); seed:rxn05716; unknown transporter
- UMP [cytoplasm] <-> UMP [endoplasmic reticulum]. UMP transport, no gene assigned. added after Gapfilling (PR #185); rhea:27926; unknown transporter
- glutathione [cytoplasm] <-> glutathione [endoplasmic reticulum]. glutathione transport, no gene assigned. added after Gapfilling (PR #185); seed:rxn08677; unknown transporter
- UDP-D-glucose [cytoplasm] <-> UDP-D-glucose [endoplasmic reticulum]. UDP-D-glucose transport, no gene assigned. added after Gapfilling (PR #185); seed:rxn09353; unknown transporter

Subsystem: Transport [c, er]